A KEGG organism pathway
Organism: Helicobacter pylori UM032 (Prokaryotes > Bacteria > Campylobacterota > Helicobacter)
Derived from the reference map by orthology, which does not show that the pathway is active here.

[Reactions]
* O-1-Alk-1-enyl-2-acyl-sn-glycero-3-phosphoethanolamine => 1-(1-Alkenyl)-sn-glycero-3-phosphoethanolamine. O-1-Alk-1-enyl-2-acyl-sn-glycero-3-phosphoethanolamine + H2O <=> 1-(1-Alkenyl)-sn-glycero-3-phosphoethanolamine + Carboxylate (R07379, EC 3.1.1.4). Catalysed by phospholipase A1/A2: K747_11680.
* 1-Radyl-2-acyl-sn-glycero-3-phosphocholine => 1-Organyl-2-lyso-sn-glycero-3-phosphocholine. 1-Radyl-2-acyl-sn-glycero-3-phosphocholine + H2O <=> 1-Organyl-2-lyso-sn-glycero-3-phosphocholine + Carboxylate (R07387, EC 3.1.1.4). Catalysed by phospholipase A1/A2: K747_11680.

The pathway described above: Ether lipid metabolism - Helicobacter pylori UM032
KEGG pathway hpyr00565
Class: Metabolism > Lipid metabolism
